Phosphatidylinositol phosphate metabolism in Homo sapiens
Subsystem of blankName (saracardoso/Metabolic_Models), a genome-scale metabolic model of Homo sapiens. It holds 8 reactions and 9 genes.

- H2O + phosphatidylinositol-4,5-bisphosphate <-> 1-phosphatidyl-1D-myo-inositol-5-phosphate + Pi in the nucleus. Phosphatidylinositol-3,4-Bisphosphate 4-Phosphatase (EC 3.1.3.66), no gene assigned. PMID 11756679, 7556092, 7567999, 9295334, 9356448.
- 1-phosphatidyl-1D-myo-inositol-5-phosphate + H2O -> PI pool + Pi in the nucleus. Phosphatidylinositol-3,4,5-Trisphosphate 3-Phosphatase (EC 3.1.3.67), no gene assigned. PMID 7556092, 9367831. Closed in the default model.
- H2O + PI pool -> H+ + inositol + phosphatidate-LD-PI pool in the cytosol. Phospholipase D (EC 3.1.4.4), encoded by PLD2. PMID 3135804. Closed in the default model.
- H2O + PI pool -> H+ + inositol + phosphatidate-LD-PI pool in the endoplasmic reticulum. Phospholipase D (EC 3.1.4.4), encoded by PLD1. PMID 3135804.
- H2O + phosphatidylinositol-4,5-bisphosphate -> Pi + 1-phosphatidyl-1D-myo-inositol-5-phosphate in the mitochondria. Phosphatidylinositol-3,4-Bisphosphate 4-Phosphatase (EC 3.1.3.66), encoded by OXSM. PMID 11756679, 7556092, 7567999, 9295334, 9356448. Closed in the default model.
- ATP + 1-phosphatidyl-1D-myo-inositol-5-phosphate -> ADP + H+ + phosphatidylinositol-4,5-bisphosphate in the mitochondria. 1-Phosphatidylinositol 4-Kinase (EC 2.7.1.67), encoded by PI4KB or PI4KA. PMID 10358929, 11493657, 7961848, 9211928. Closed in the default model.
- ATP + phosphatidylinositol-3,5-bisphosphate -> ADP + H+ + phosphatidylinositol-3,4,5-trisphosphate in the endoplasmic reticulum. 1-Phosphatidylinositol-4-Phosphate 5-Kinase (EC 2.7.1.68), encoded by PIP4K2A or PIP4K2C or PIP4K2B. PMID 10231032, 10358929, 11493657, 9211928. Closed in the default model.
- H2O + phosphatidylinositol-3,4,5-trisphosphate -> phosphatidylinositol-3,5-bisphosphate + Pi in the endoplasmic reticulum. Phosphatidylinositol-3,4,5-Trisphosphate 3-Phosphatase (EC 3.1.3.67), encoded by TPTE2. PMID 7556092. Closed in the default model.